AGORA2 Cutibacterium acnes HL050PA2: Squalene and cholesterol synthesis
Organism: Cutibacterium acnes HL050PA2
3 reactions and 5 genes.

1. Diphosphomevalonate Decarboxylase, Cytosol
   (R)-5-Diphosphomevalonate + ATP -> ADP + CO2 + Isopentenyl diphosphate + phosphate  (cytosol)
   Genes: WP_002533258.1

2. Isopentenyl-Diphosphate D-Isomerase, EC 5.3.3.2
   Isopentenyl diphosphate <-> Dimethylallyl diphosphate  (cytosol)
   Genes: WP_002514542.1 or HMPREF9599_RS07785

3. (2E,6E)-farnesyl-diphosphate diphosphate-lyase(alpha-farnesene-forming)
   Farnesyl diphosphate <-> alpha-Farnesene + Diphosphate  (cytosol)
   Genes: HMPREF9599_RS03115 or WP_002513531.1